One subsystem of Model Exported from COBRA Toolbox (emilpaulitz/PCM), a genome-scale metabolic model of an organism or community that the file does not name: 13 reactions and 5 genes.

reaction | equation | compartment | EC | gene rule | PMID
ATP:D-fructose-6-phosphate 1-phosphotransferase | Adenosine 5-triphosphate + H+, proton + D-Fructose 6-phosphate + 0.226403 prot_G00558 -> Adenosine 5-diphosphate + Fructose 1,6-bisphosphate | chloroplast | 2.7.1.11 | ATBla_1_2G22350 | -
ATP:D-fructose-6-phosphate 1-phosphotransferase | Adenosine 5-triphosphate + H+, proton + D-Fructose 6-phosphate + 0.226574 prot_G01224 -> Adenosine 5-diphosphate + Fructose 1,6-bisphosphate | chloroplast | 2.7.1.11 | ATBla_1_5G60310 | -
ATP:D-fructose 6-phosphotransferase | Adenosine 5-triphosphate + H+, proton + D-Fructose + 0.00129479 prot_Q9C524 -> Adenosine 5-diphosphate + D-Fructose 6-phosphate | chloroplast | 2.7.1.1, 2.7.1.4 | At1g66430 | -
D-mannose-6-phosphate aldose-ketose-isomerase (reversible) | D-Fructose 6-phosphate + 0.44804 prot_standard -> 2 H+, proton + D-Mannose 6-phosphate | chloroplast | 5.3.1.8 | - | -
D-mannose-6-phosphate aldose-ketose-isomerase | 2 H+, proton + D-Mannose 6-phosphate + 0.44804 prot_standard -> D-Fructose 6-phosphate | chloroplast | 5.3.1.8 | - | -
GDP:D-mannose-1-phosphate guanylyltransferase | H+, proton + D-Mannose 1-phosphate + Guanosine diphosphate + 0.44804 prot_standard -> Orthophosphate + GDP-mannose | chloroplast | 2.7.7.22 | - | -
GDP-alpha-D-mannose 4,6-hydro-lyase (GDP-4-dehydro-alpha-D-rhamnose-forming); | GDP-mannose + 1.28653 prot_Q9SNY3 -> H2O, water + GDP-4-dehydro-6-deoxy-D-mannose | chloroplast | 4.2.1.47 | At5g66280 | -
GDP-L-fucose:NADP+ 4-oxidoreductase (3,5-epimerizing) | Nicotinamide adenine dinucleotide phosphate - reduced + H+, proton + GDP-4-dehydro-6-deoxy-D-mannose + 0.44804 prot_standard -> Nicotinamide adenine dinucleotide phosphate + GDP-L-fucose | chloroplast | 1.1.1.271 | - | -
GTP:alpha-D-mannose-1-phosphate guanylyltransferase | H+, proton + D-Mannose 1-phosphate + Guanosine triphosphate + 0.44804 prot_standard -> Diphosphate, Pyrophosphate + GDP-mannose | chloroplast | 2.7.7.13 | - | -
D-mannose 6-phosphate 1,6-phosphomutase | 2 H+, proton + D-Mannose 6-phosphate + 0.44804 prot_standard -> D-Mannose 1-phosphate | chloroplast | 5.4.2.8 | - | -
D-mannose 6-phosphate 1,6-phosphomutase (reversible) | D-Mannose 1-phosphate + 0.44804 prot_standard -> 2 H+, proton + D-Mannose 6-phosphate | chloroplast | 5.4.2.8 | - | -
D-glyceraldehyde-3-phosphate aldose-ketose-isomerase | Glyceraldehyde 3-phosphate + 0.00227338 prot_G00455 -> glycerone phosphate | chloroplast | 5.3.1.1 | ATBla_1_2G21180 | -
D-glyceraldehyde-3-phosphate aldose-ketose-isomerase (reversible) | glycerone phosphate + 0.00709799 prot_G00455 -> Glyceraldehyde 3-phosphate | chloroplast | 5.3.1.1 | ATBla_1_2G21180 | -

Subsystem: Fructose and mannose metabolism